A KEGG organism pathway
Organism: Serratia sp. FGI94 (Prokaryotes > Bacteria > Enterobacteria > Serratia)
The steps and any description are KEGG's general ones. This genome's genes are matched to them by orthology.

Reaction sequence 1:
(1) Benzoate => (1R,6S)-1,6-Dihydroxycyclohexa-2,4-diene-1-carboxylate. Benzoate + NADH + H+ + Oxygen <=> (1R,6S)-1,6-Dihydroxycyclohexa-2,4-diene-1-carboxylate + NAD+ (R05621, EC 1.14.12.10). Catalysed by benzoate/toluate 1,2-dioxygenase subunit alpha: D781_2847; benzoate/toluate 1,2-dioxygenase subunit beta: D781_2848; benzoate/toluate 1,2-dioxygenase reductase component: D781_2849.
(2) (1R,6S)-1,6-Dihydroxycyclohexa-2,4-diene-1-carboxylate => Catechol. (1R,6S)-1,6-Dihydroxycyclohexa-2,4-diene-1-carboxylate + NAD+ <=> Catechol + NADH + CO2 + H+ (R00813, EC 1.3.1.25). Catalysed by dihydroxycyclohexadiene carboxylate dehydrogenase: D781_2850.
(3) New starting compound: Toluate => cis-1,2-Dihydroxy-4-methylcyclohexa-3,5-diene-1-carboxylate. Toluate + Oxygen + NADH + H+ <=> cis-1,2-Dihydroxy-4-methylcyclohexa-3,5-diene-1-carboxylate + NAD+ (R05290, EC 1.14.12.-). Catalysed by benzoate/toluate 1,2-dioxygenase subunit alpha: D781_2847; benzoate/toluate 1,2-dioxygenase subunit beta: D781_2848; benzoate/toluate 1,2-dioxygenase reductase component: D781_2849.
(4) cis-1,2-Dihydroxy-4-methylcyclohexa-3,5-diene-1-carboxylate => 4-Methylcatechol. cis-1,2-Dihydroxy-4-methylcyclohexa-3,5-diene-1-carboxylate + NAD+ <=> 4-Methylcatechol + CO2 + NADH + H+ (R05292, EC 1.3.1.67). Catalysed by dihydroxycyclohexadiene carboxylate dehydrogenase: D781_2850.
(5) New starting compound: o-Toluate => 1,2-Dihydroxy-6-methylcyclohexa-3,5-dienecarboxylate. o-Toluate + Oxygen + NADH + H+ <=> 1,2-Dihydroxy-6-methylcyclohexa-3,5-dienecarboxylate + NAD+ (R05428, EC 1.14.12.-). Catalysed by benzoate/toluate 1,2-dioxygenase subunit alpha: D781_2847; benzoate/toluate 1,2-dioxygenase subunit beta: D781_2848; benzoate/toluate 1,2-dioxygenase reductase component: D781_2849.
(6) 1,2-Dihydroxy-6-methylcyclohexa-3,5-dienecarboxylate => 2,3-Dihydroxytoluene. 1,2-Dihydroxy-6-methylcyclohexa-3,5-dienecarboxylate + NAD+ <=> 2,3-Dihydroxytoluene + NADH + CO2 + H+ (R05314, EC 1.3.1.68). Catalysed by dihydroxycyclohexadiene carboxylate dehydrogenase: D781_2850.
(7) New starting compound: m-Methylbenzoate => 1,6-Dihydroxy-5-methylcyclohexa-2,4-dienecarboxylate. m-Methylbenzoate + NADH + Oxygen + H+ <=> 1,6-Dihydroxy-5-methylcyclohexa-2,4-dienecarboxylate + NAD+ (R05665, EC 1.14.12.-). Catalysed by benzoate/toluate 1,2-dioxygenase subunit alpha: D781_2847; benzoate/toluate 1,2-dioxygenase subunit beta: D781_2848; benzoate/toluate 1,2-dioxygenase reductase component: D781_2849.
(8) 1,6-Dihydroxy-5-methylcyclohexa-2,4-dienecarboxylate => 2,3-Dihydroxytoluene. 1,6-Dihydroxy-5-methylcyclohexa-2,4-dienecarboxylate + NAD+ <=> 2,3-Dihydroxytoluene + CO2 + NADH + H+ (R05309, EC 1.3.1.-). Catalysed by dihydroxycyclohexadiene carboxylate dehydrogenase: D781_2850.

Reaction sequence 2:
(1) 3,4-Dihydroxyphenylacetate => 2-Hydroxy-5-carboxymethylmuconate semialdehyde. 3,4-Dihydroxyphenylacetate + Oxygen <=> 2-Hydroxy-5-carboxymethylmuconate semialdehyde (R03303, EC 1.13.11.15). Catalysed by 3,4-dihydroxyphenylacetate 2,3-dioxygenase: D781_0572.
(2) 2-Hydroxy-5-carboxymethylmuconate semialdehyde => 5-Carboxymethyl-2-hydroxymuconate. 2-Hydroxy-5-carboxymethylmuconate semialdehyde + NAD+ + H2O <=> 5-Carboxymethyl-2-hydroxymuconate + NADH + H+ (R04418, EC 1.2.1.60). Catalysed by 5-carboxymethyl-2-hydroxymuconic-semialdehyde dehydrogenase: D781_0571.
(3) 5-Carboxymethyl-2-hydroxymuconate <=> 5-Carboxy-2-oxohept-3-enedioate (R04379, EC 5.3.3.10). Catalysed by 5-carboxymethyl-2-hydroxymuconate isomerase: D781_0573.
(4) 5-Carboxy-2-oxohept-3-enedioate => 2-Hydroxyhepta-2,4-dienedioate. 5-Carboxy-2-oxohept-3-enedioate <=> 2-Hydroxyhepta-2,4-dienedioate + CO2 (R04380, EC 4.1.1.68). Catalysed by 5-oxopent-3-ene-1,2,5-tricarboxylate decarboxylase / 2-hydroxyhepta-2,4-diene-1,7-dioate isomerase: D781_0569, D781_0570.
(5) 2-Hydroxyhepta-2,4-dienedioate => 2-Oxohept-3-enedioate. 2-Oxohept-3-enedioate <=> 2-Hydroxyhepta-2,4-dienedioate (R04134, EC 5.3.3.-). Catalysed by 5-oxopent-3-ene-1,2,5-tricarboxylate decarboxylase / 2-hydroxyhepta-2,4-diene-1,7-dioate isomerase: D781_0569, D781_0570.

Reaction sequence 3:
(1) Catechol => cis,cis-Muconate. Catechol + Oxygen <=> cis,cis-Muconate (R00817, EC 1.13.11.1). Catalysed by catechol 1,2-dioxygenase: D781_2846.
(2) cis,cis-Muconate <=> (S)-5-Oxo-2,5-dihydrofuran-2-acetate (R06989, EC 5.5.1.1). Catalysed by muconate cycloisomerase: D781_2844.
(3) (S)-5-Oxo-2,5-dihydrofuran-2-acetate <=> 2-Oxo-2,3-dihydrofuran-5-acetate (R06990, EC 5.3.3.4). Catalysed by muconolactone D-isomerase: D781_2845.
(4) 2-Oxo-2,3-dihydrofuran-5-acetate => 3-Oxoadipate. 2-Oxo-2,3-dihydrofuran-5-acetate + H2O <=> 3-Oxoadipate (R02991, EC 3.1.1.24). Catalysed by 3-oxoadipate enol-lactonase: D781_2843.

Further reactions:
  Acetaldehyde => Acetyl-CoA. Acetaldehyde + CoA + NAD+ <=> Acetyl-CoA + NADH + H+ (R00228, EC 1.2.1.10). Catalysed by acetaldehyde dehydrogenase / alcohol dehydrogenase: D781_2447.
  trans-Cinnamate => cis-3-(3-Carboxyethenyl)-3,5-cyclohexadiene-1,2-diol. trans-Cinnamate + Oxygen + NADH + H+ <=> cis-3-(3-Carboxyethenyl)-3,5-cyclohexadiene-1,2-diol + NAD+ (R06783, EC 1.14.12.19). Catalysed by 3-phenylpropionate/trans-cinnamate dioxygenase ferredoxin reductase component: D781_3684.
  4-Methylbenzyl alcohol => p-Tolualdehyde. 4-Methylbenzyl alcohol + NAD+ <=> p-Tolualdehyde + NADH + H+ (R05282, EC 1.1.1.90). Catalysed by aryl-alcohol dehydrogenase: D781_1343.
  2-Methylbenzyl alcohol => 2-Methylbenzaldehyde. 2-Methylbenzyl alcohol + NAD+ <=> 2-Methylbenzaldehyde + NADH + H+ (R05348, EC 1.1.1.90). Catalysed by aryl-alcohol dehydrogenase: D781_1343.
  3-Methylbenzyl alcohol => 3-Methylbenzaldehyde. 3-Methylbenzyl alcohol + NAD+ <=> 3-Methylbenzaldehyde + NADH + H+ (R05347, EC 1.1.1.90). Catalysed by aryl-alcohol dehydrogenase: D781_1343.
  Benzyl alcohol => Benzaldehyde. Benzyl alcohol + NAD+ <=> Benzaldehyde + NADH + H+ (R01763, EC 1.1.1.90). Catalysed by aryl-alcohol dehydrogenase: D781_1343.
  4-Methylcatechol => 3-Methyl-cis,cis-hexadienedioate. 4-Methylcatechol + Oxygen <=> 3-Methyl-cis,cis-hexadienedioate (R05299, EC 1.13.11.1). Catalysed by catechol 1,2-dioxygenase: D781_2846.
  3-Methyl-cis,cis-hexadienedioate <=> 3-Methylmuconolactone (R09229, EC 5.5.1.1). Catalysed by muconate cycloisomerase: D781_2844.
  Toluate => cis-1,2-Dihydroxy-4-methylcyclohexa-3,5-diene-1-carboxylate. Toluate + Oxygen + NADPH + H+ <=> cis-1,2-Dihydroxy-4-methylcyclohexa-3,5-diene-1-carboxylate + NADP+ (R05291, EC 1.14.12.-). Catalysed by benzoate/toluate 1,2-dioxygenase subunit alpha: D781_2847; benzoate/toluate 1,2-dioxygenase subunit beta: D781_2848; benzoate/toluate 1,2-dioxygenase reductase component: D781_2849.
  cis-1,2-Dihydroxy-4-methylcyclohexa-3,5-diene-1-carboxylate => 4-Methylcatechol. cis-1,2-Dihydroxy-4-methylcyclohexa-3,5-diene-1-carboxylate + NADP+ <=> 4-Methylcatechol + CO2 + NADPH + H+ (R05293, EC 1.3.1.67). Catalysed by dihydroxycyclohexadiene carboxylate dehydrogenase: D781_2850.
  Benzoate => (1R,6S)-1,6-Dihydroxycyclohexa-2,4-diene-1-carboxylate. Benzoate + NADPH + H+ + Oxygen <=> (1R,6S)-1,6-Dihydroxycyclohexa-2,4-diene-1-carboxylate + NADP+ (R05622, EC 1.14.12.10). Catalysed by benzoate/toluate 1,2-dioxygenase subunit alpha: D781_2847; benzoate/toluate 1,2-dioxygenase subunit beta: D781_2848; benzoate/toluate 1,2-dioxygenase reductase component: D781_2849.
  Phenol => 4-Hydroxybenzoate. 4-Hydroxybenzoate <=> Phenol + CO2 (R01238, EC 4.1.1.61). Catalysed by flavin prenyltransferase: D781_3124.
  epsilon-Caprolactone => 6-Hydroxyhexanoic acid. epsilon-Caprolactone + H2O <=> 6-Hydroxyhexanoic acid (R03751, EC 3.1.1.17). Catalysed by gluconolactonase: D781_1530.
  4-Hydroxyphenylacetate => 3,4-Dihydroxyphenylacetate. 4-Hydroxyphenylacetate + Oxygen + NADH + H+ <=> 3,4-Dihydroxyphenylacetate + NAD+ + H2O (R02698, EC 1.14.14.9). Catalysed by 4-hydroxyphenylacetate 3-monooxygenase: D781_0578; flavin reductase (NADH): D781_0579.
  Phenylpropanoate => cis-3-(Carboxy-ethyl)-3,5-cyclo-hexadiene-1,2-diol. Phenylpropanoate + Oxygen + NADH + H+ <=> cis-3-(Carboxy-ethyl)-3,5-cyclo-hexadiene-1,2-diol + NAD+ (R06782, EC 1.14.12.19). Catalysed by 3-phenylpropionate/trans-cinnamate dioxygenase ferredoxin reductase component: D781_3684.
  1-Hydroxymethylnaphthalene => 1-Naphthaldehyde. 1-Hydroxymethylnaphthalene + NAD+ <=> 1-Naphthaldehyde + NADH + H+ (R06917, EC 1.1.1.1). Catalysed by S-(hydroxymethyl)glutathione dehydrogenase / alcohol dehydrogenase: D781_1465; acetaldehyde dehydrogenase / alcohol dehydrogenase: D781_2447; alcohol dehydrogenase, propanol-preferring: D781_4205; alcohol dehydrogenase: D781_3394.
  (2-Naphthyl)methanol => 2-Naphthaldehyde. (2-Naphthyl)methanol + NAD+ <=> 2-Naphthaldehyde + NADH + H+ (R06927, EC 1.1.1.1). Catalysed by S-(hydroxymethyl)glutathione dehydrogenase / alcohol dehydrogenase: D781_1465; acetaldehyde dehydrogenase / alcohol dehydrogenase: D781_2447; alcohol dehydrogenase, propanol-preferring: D781_4205; alcohol dehydrogenase: D781_3394.
  2-Fluorobenzoate => 6-Fluorocyclohexadiene-cis,cis-1,2-diol-1-carboxylate. 2-Fluorobenzoate + NADH + H+ + Oxygen <=> 6-Fluorocyclohexadiene-cis,cis-1,2-diol-1-carboxylate + NAD+ (R08101, EC 1.14.12.10). Catalysed by benzoate/toluate 1,2-dioxygenase subunit alpha: D781_2847; benzoate/toluate 1,2-dioxygenase subunit beta: D781_2848; benzoate/toluate 1,2-dioxygenase reductase component: D781_2849.
  3-Fluorobenzoate => 5-Fluorocyclohexadiene-cis,cis-1,2-diol-1-carboxylate. 3-Fluorobenzoate + NADH + H+ + Oxygen <=> 5-Fluorocyclohexadiene-cis,cis-1,2-diol-1-carboxylate + NAD+ (R08109, EC 1.14.12.10). Catalysed by benzoate/toluate 1,2-dioxygenase subunit alpha: D781_2847; benzoate/toluate 1,2-dioxygenase subunit beta: D781_2848; benzoate/toluate 1,2-dioxygenase reductase component: D781_2849.
  5-Fluorocyclohexadiene-cis,cis-1,2-diol-1-carboxylate => 4-Fluorocatechol. 5-Fluorocyclohexadiene-cis,cis-1,2-diol-1-carboxylate + NAD+ <=> 4-Fluorocatechol + NADH + CO2 + H+ (R08112, EC 1.3.1.25). Catalysed by dihydroxycyclohexadiene carboxylate dehydrogenase: D781_2850.
  4-Fluorobenzoate => 4-Fluorocyclohexadiene-cis,cis-1,2-diol-1-carboxylate. 4-Fluorobenzoate + NADH + H+ + Oxygen <=> 4-Fluorocyclohexadiene-cis,cis-1,2-diol-1-carboxylate + NAD+ (R08110, EC 1.14.12.10). Catalysed by benzoate/toluate 1,2-dioxygenase subunit alpha: D781_2847; benzoate/toluate 1,2-dioxygenase subunit beta: D781_2848; benzoate/toluate 1,2-dioxygenase reductase component: D781_2849.
  4-Fluorocyclohexadiene-cis,cis-1,2-diol-1-carboxylate => 4-Fluorocatechol. 4-Fluorocyclohexadiene-cis,cis-1,2-diol-1-carboxylate + NAD+ <=> 4-Fluorocatechol + NADH + CO2 + H+ (R08113, EC 1.3.1.25). Catalysed by dihydroxycyclohexadiene carboxylate dehydrogenase: D781_2850.

This pathway is Degradation of aromatic compounds - Serratia sp. FGI94.
KEGG pathway smaf01220
Class: Pathway map

Microorganisms are known to be capable of degrading diverse chemical substances including man-made chemicals in the environment that are mostly aromatic compounds. This diagram illustrates combination patterns of reaction modules for biodegradation of aromatic compounds, consisting of three main types of ring dihydroxylation modules, followed by meta- or ortho-cleavage modules, together with an optional preprocessing module for converting methyl group to carboxyl group on the aromatic ring.

Modules complete in this genome:
  Homoprotocatechuate degradation, homoprotocatechuate => 2-oxohept-3-enedioate (M00533)
  Benzoate degradation, benzoate => catechol / methylbenzoate => methylcatechol (M00551)
  Catechol ortho-cleavage, catechol => 3-oxoadipate (M00568)
